AGORA2 Escherichia coli 90 0039: Transport, periplasmatic (part 5 of 6)
Organism: Escherichia coli 90 0039
1141 reactions.

762. mannitol transport via PEP:Pyr PTS, periplasmatic (MNLptspp)
   D-Mannitol [periplasm] + Phosphoenolpyruvate [cytosol] → D-Mannitol 1-phosphate [cytosol] + Pyruvate [cytosol]

763. 3-(n-Morpholino)Propanesulfonic Acid diffusion extracellular to periplasm (MOPStex)
   3-(n-Morpholino)Propanesulfonic Acid [extracellular space] ⇌ 3-(n-Morpholino)Propanesulfonic Acid [periplasm]

764. MOPS transport via ABC system, periplasmatic (MOPSabcpp)
   ATP [cytosol] + Water [cytosol] + 3-(n-Morpholino)Propanesulfonic Acid [periplasm] → ADP [cytosol] + proton [cytosol] + 3-(n-Morpholino)Propanesulfonic Acid [cytosol] + hydrogenphosphate [cytosol]

765. Menaquinone 7 secretion, periplasmatic (MQN7tepp)
   Menaquinone 7 [cytosol] → Menaquinone 7 [periplasm]

766. Menaquinone 7 diffusion extracellular to periplasm (MQN7tex)
   Menaquinone 7 [extracellular space] ⇌ Menaquinone 7 [periplasm]

767. Morphine 3-Glucuronide diffusion extracellular to periplasm (MRPHN_3GLCtex)
   Morphine 3-Glucuronide [extracellular space] ⇌ Morphine 3-Glucuronide [periplasm]

768. Glucuronate transport in via proton symport Morphine 3-Glucuronide, periplasmatic (MRPHN_3GLCt2pp)
   proton [periplasm] + Morphine 3-Glucuronide [periplasm] → proton [cytosol] + Morphine 3-Glucuronide [cytosol]

769. Morphine 6-Glucuronide diffusion extracellular to periplasm (MRPHN_6GLCtex)
   Morphine 6-Glucuronide [extracellular space] ⇌ Morphine 6-Glucuronide [periplasm]

770. Glucuronate transport in via proton symport Morphine 6-Glucuronide, periplasmatic (MRPHN_6GLCt2pp)
   proton [periplasm] + Morphine 6-Glucuronide [periplasm] → proton [cytosol] + Morphine 6-Glucuronide [cytosol]

771. beta-glucuronidase reaction product export Morphine, periplasmatic (MRPHNtepp)
   Morphine [cytosol] → Morphine [periplasm]

772. Morphine diffusion extracellular to periplasm (MRPHNtex)
   Morphine [extracellular space] ⇌ Morphine [periplasm]

773. methanesulfonate diffusion extracellular to periplasm (MSO3tex)
   methanesulfonate [extracellular space] ⇌ methanesulfonate [periplasm]

774. methanesulfonate transport via ABC system (periplasm), periplasmatic (MSO3abcpp)
   ATP [cytosol] + Water [cytosol] + methanesulfonate [periplasm] → ADP [cytosol] + proton [cytosol] + methanesulfonate [cytosol] + hydrogenphosphate [cytosol]

775. Transport of Thf, Extracellular , periplasmatic (MTHFTepp)
   5-Methyltetrahydrofolate [cytosol] → 5-Methyltetrahydrofolate [periplasm]

776. Metronidazole Beta-D-Glucuronide diffusion extracellular to periplasm (MTZ_GLCtex)
   Metronidazole Beta-D-Glucuronide [extracellular space] ⇌ Metronidazole Beta-D-Glucuronide [periplasm]

777. Glucuronate transport in via proton symport Metronidazole Beta-D-Glucuronide, periplasmatic (MTZ_GLCt2pp)
   proton [periplasm] + Metronidazole Beta-D-Glucuronide [periplasm] → proton [cytosol] + Metronidazole Beta-D-Glucuronide [cytosol]

778. beta-glucuronidase reaction product export Metronidazole, periplasmatic (MTZtepp)
   Metronidazole [cytosol] → Metronidazole [periplasm]

779. Metronidazole diffusion extracellular to periplasm (MTZtex)
   Metronidazole [extracellular space] ⇌ Metronidazole [periplasm]

780. Sodium diffusion extracellular to periplasm (NA1tex)
   Sodium [extracellular space] ⇌ Sodium [periplasm]

781. Nicotinic acid transport by proton symport reversible, periplasmatic (NACt2rpp)
   proton [cytosol] + Nicotinate [cytosol] ⇌ proton [periplasm] + Nicotinate [periplasm]

782. Nicotinate diffusion extracellular to periplasm (NACtex)
   Nicotinate [extracellular space] ⇌ Nicotinate [periplasm]

783. Sodium Proton Antiporter (H:Na Is 1:1), periplasmatic (NAt3_1pp)
   proton [periplasm] + Sodium [cytosol] ⇌ proton [cytosol] + Sodium [periplasm]

784. Nicotinamide transport by proton symport reversible, periplasmatic (NCAMt2rpp)
   proton [cytosol] + Nicotinamide [cytosol] ⇌ proton [periplasm] + Nicotinamide [periplasm]

785. Nicotinamide diffusion extracellular to periplasm (NCAMtex)
   Nicotinamide [extracellular space] ⇌ Nicotinamide [periplasm]

786. Nitrosochloramphenicol diffusion extracellular to periplasm (NCHLPHNCLtex)
   Nitrosochloramphenicol [extracellular space] ⇌ Nitrosochloramphenicol [periplasm]

787. Transport of Ammonium ion, periplasmatic (NH4tbpp)
   Ammonium [periplasm] ⇌ Ammonium [cytosol]

788. Ammonium diffusion extracellular to periplasm (NH4tex)
   Ammonium [extracellular space] ⇌ Ammonium [periplasm]

789. NMN diffusion extracellular to periplasm (NMNtex)
   NMN [extracellular space] ⇌ NMN [periplasm]

790. NMN permease, periplasmatic (NMNPpp)
   NMN [periplasm] → NMN [cytosol]

791. Nitrite diffusion extracellular to periplasm (NO2tex)
   Nitrite [extracellular space] ⇌ Nitrite [periplasm]

792. nitrite transport in via proton symport, irreversible, periplasmatic (NO2t2pp)
   proton [periplasm] + Nitrite [periplasm] → proton [cytosol] + Nitrite [cytosol]

793. nitrate transport in via nitrite antiport, periplasmatic (NO3t7pp)
   Nitrite [cytosol] + Nitrate [periplasm] → Nitrite [periplasm] + Nitrate [cytosol]

794. Nitrate diffusion extracellular to periplasm (NO3tex)
   Nitrate [extracellular space] ⇌ Nitrate [periplasm]

795. nitrate transport via ABC system, periplasmatic (NO3abcpp), EC 3.6.3.26
   ATP [cytosol] + Water [cytosol] + Nitrate [periplasm] → ADP [cytosol] + proton [cytosol] + Nitrate [cytosol] + hydrogenphosphate [cytosol]

796. nitrate transport in via proton symport, periplasmatic (NO3t2pp)
   proton [periplasm] + Nitrate [periplasm] → proton [cytosol] + Nitrate [cytosol]

797. Nisoldipine (M5) Glucuronide diffusion extracellular to periplasm (NSLDP_M5_GLCtex)
   Nisoldipine (M5) Glucuronide [extracellular space] ⇌ Nisoldipine (M5) Glucuronide [periplasm]

798. Glucuronate transport in via proton symport Nisoldipine (M5) Glucuronide, periplasmatic (NSLDP_M5_GLCt2pp)
   proton [periplasm] + Nisoldipine (M5) Glucuronide [periplasm] → proton [cytosol] + Nisoldipine (M5) Glucuronide [cytosol]

799. beta-glucuronidase reaction product export Nisoldipine (M5), periplasmatic (NSLDP_M5tepp)
   Nisoldipine (M5) [cytosol] → Nisoldipine (M5) [periplasm]

800. Nisoldipine (M5) diffusion extracellular to periplasm (NSLDP_M5tex)
   Nisoldipine (M5) [extracellular space] ⇌ Nisoldipine (M5) [periplasm]

801. Norverapamil Glucuronide diffusion extracellular to periplasm (NVERP_GLCtex)
   Norverapamil Glucuronide [extracellular space] ⇌ Norverapamil Glucuronide [periplasm]

802. Glucuronate transport in via proton symport Norverapamil Glucuronide, periplasmatic (NVERP_GLCt2pp)
   proton [periplasm] + Norverapamil Glucuronide [periplasm] → proton [cytosol] + Norverapamil Glucuronide [cytosol]

803. Norverapamil diffusion extracellular to periplasm (NVERPtex)
   Norverapamil [extracellular space] ⇌ Norverapamil [periplasm]

804. Nitrazepam, Benzalin, Neozepam diffusion extracellular to periplasm (NZPtex)
   Nitrazepam, Benzalin, Neozepam [extracellular space] ⇌ Nitrazepam, Benzalin, Neozepam [periplasm]

805. N-Hydroxylated Phenacetin Glucuronide diffusion extracellular to periplasm (N_OH_PHTN_GLCtex)
   N-Hydroxylated Phenacetin Glucuronide [extracellular space] ⇌ N-Hydroxylated Phenacetin Glucuronide [periplasm]

806. Glucuronate transport in via proton symport N-Hydroxylated Phenacetin Glucuronide, periplasmatic (N_OH_PHTN_GLCt2pp)
   N-Hydroxylated Phenacetin Glucuronide [periplasm] + proton [periplasm] → N-Hydroxylated Phenacetin Glucuronide [cytosol] + proton [cytosol]

807. beta-glucuronidase reaction product export N-Hydroxylated Phenacetin, periplasmatic (N_OH_PHTNtepp)
   N-Hydroxylated Phenacetin [cytosol] → N-Hydroxylated Phenacetin [periplasm]

808. N-Hydroxylated Phenacetin diffusion extracellular to periplasm (N_OH_PHTNtex)
   N-Hydroxylated Phenacetin [extracellular space] ⇌ N-Hydroxylated Phenacetin [periplasm]

809. O2 transport in via diffusion, periplasmatic (O2t5ipp)
   O2 [periplasm] → O2 [cytosol]

810. O2 diffusion extracellular to periplasm (O2tex)
   O2 [extracellular space] ⇌ O2 [periplasm]

811. octadecanoate (n-C18:0) diffusion extracellular to periplasm (OCDCAtex)
   octadecanoate (n-C18:0) [extracellular space] ⇌ octadecanoate (n-C18:0) [periplasm]

812. Octadecanoate transport via proton symport, periplasmatic (OCDCAt2pp)
   proton [periplasm] + octadecanoate (n-C18:0) [periplasm] → proton [cytosol] + octadecanoate (n-C18:0) [cytosol]

813. O-Desmethylepigalantamine Glucuronide diffusion extracellular to periplasm (ODSM_EGLTMN_GLCtex)
   O-Desmethylepigalantamine Glucuronide [extracellular space] ⇌ O-Desmethylepigalantamine Glucuronide [periplasm]

814. Glucuronate transport in via proton symport O-Desmethylepigalantamine Glucuronide, periplasmatic (ODSM_EGLTMN_GLCt2pp)
   proton [periplasm] + O-Desmethylepigalantamine Glucuronide [periplasm] → proton [cytosol] + O-Desmethylepigalantamine Glucuronide [cytosol]

815. beta-glucuronidase reaction product export O-Desmethylepigalantamine, periplasmatic (ODSM_EGLTMNtepp)
   O-Desmethylepigalantamine [cytosol] → O-Desmethylepigalantamine [periplasm]

816. O-Desmethylepigalantamine diffusion extracellular to periplasm (ODSM_EGLTMNtex)
   O-Desmethylepigalantamine [extracellular space] ⇌ O-Desmethylepigalantamine [periplasm]

817. O-Desmethylgalantamine Glucuronide diffusion extracellular to periplasm (ODSM_GLTMN_GLCtex)
   O-Desmethylgalantamine Glucuronide [extracellular space] ⇌ O-Desmethylgalantamine Glucuronide [periplasm]

818. Glucuronate transport in via proton symport O-Desmethylgalantamine Glucuronide, periplasmatic (ODSM_GLTMN_GLCt2pp)
   proton [periplasm] + O-Desmethylgalantamine Glucuronide [periplasm] → proton [cytosol] + O-Desmethylgalantamine Glucuronide [cytosol]

819. beta-glucuronidase reaction product export O-Desmethylgalantamine, periplasmatic (ODSM_GLTMNtepp)
   O-Desmethylgalantamine [cytosol] → O-Desmethylgalantamine [periplasm]

820. O-Desmethylgalantamine diffusion extracellular to periplasm (ODSM_GLTMNtex)
   O-Desmethylgalantamine [extracellular space] ⇌ O-Desmethylgalantamine [periplasm]

821. Etravarine Monohydroxylated Glucuronide (M7) diffusion extracellular to periplasm (OH_ETR_GLCtex)
   Etravarine Monohydroxylated Glucuronide (M7) [extracellular space] ⇌ Etravarine Monohydroxylated Glucuronide (M7) [periplasm]

822. Glucuronate transport in via proton symport Etravarine Monohydroxylated Glucuronide (M7), periplasmatic (OH_ETR_GLCt2pp)
   proton [periplasm] + Etravarine Monohydroxylated Glucuronide (M7) [periplasm] → proton [cytosol] + Etravarine Monohydroxylated Glucuronide (M7) [cytosol]

823. beta-glucuronidase reaction product export Etravarine Monohydroxylated (M1  M2  M3), periplasmatic (OH_ETRtepp)
   Etravarine Monohydroxylated (M1, M2, M3) [cytosol] → Etravarine Monohydroxylated (M1, M2, M3) [periplasm]

824. Etravarine Monohydroxylated (M1, M2, M3) diffusion extracellular to periplasm (OH_ETRtex)
   Etravarine Monohydroxylated (M1, M2, M3) [extracellular space] ⇌ Etravarine Monohydroxylated (M1, M2, M3) [periplasm]

825. Phenobarbital O-Glucuronide diffusion extracellular to periplasm (OH_PBL_GLCtex)
   Phenobarbital O-Glucuronide [extracellular space] ⇌ Phenobarbital O-Glucuronide [periplasm]

826. Glucuronate transport in via proton symport Phenobarbital O-Glucuronide, periplasmatic (OH_PBL_GLCt2pp)
   proton [periplasm] + Phenobarbital O-Glucuronide [periplasm] → proton [cytosol] + Phenobarbital O-Glucuronide [cytosol]

827. beta-glucuronidase reaction product export P-Hydroxyphenobarbital, periplasmatic (OH_PBLtepp)
   P-Hydroxyphenobarbital [cytosol] → P-Hydroxyphenobarbital [periplasm]

828. P-Hydroxyphenobarbital diffusion extracellular to periplasm (OH_PBLtex)
   P-Hydroxyphenobarbital [extracellular space] ⇌ P-Hydroxyphenobarbital [periplasm]

829. Oxalate secretion by diffusion, periplasmatic (OXAtepp)
   oxalate(2-) [cytosol] → oxalate(2-) [periplasm]

830. oxalate(2-) diffusion extracellular to periplasm (OXAtex)
   oxalate(2-) [extracellular space] ⇌ oxalate(2-) [periplasm]

831. phenylacetate diffusion extracellular to periplasm (PACtex)
   phenylacetate [extracellular space] ⇌ phenylacetate [periplasm]

832. phenylacetate transport in via proton symporter, periplasmatic (PACt2rpp)
   proton [periplasm] + phenylacetate [periplasm] ⇌ proton [cytosol] + phenylacetate [cytosol]

833. Lead diffusion extracellular to periplasm (PBtex)
   Lead [extracellular space] ⇌ Lead [periplasm]

834. Lead (Pb+2) ABC transporter, periplasmatic (PBtpp)
   ATP [cytosol] + Water [cytosol] + Lead [cytosol] → ADP [cytosol] + proton [cytosol] + Lead [periplasm] + hydrogenphosphate [cytosol]

835. p-Cresol diffusion extracellular to periplasm (PCRESOLtex)
   p-Cresol [extracellular space] ⇌ p-Cresol [periplasm]

836. p-cresol transport via proton symport, periplasmatic (PCRESOLt2rpp)
   proton [periplasm] + p-Cresol [periplasm] ⇌ proton [cytosol] + p-Cresol [cytosol]

837. Protoheme diffusion extracellular to periplasm (PHEMEtex)
   Protoheme [extracellular space] ⇌ Protoheme [periplasm]

838. Heme transport via ABC system, periplasmatic (HEMEtipp)
   ATP [cytosol] + Water [cytosol] + Protoheme [periplasm] → ADP [cytosol] + proton [cytosol] + Protoheme [cytosol] + hydrogenphosphate [cytosol]

839. L-phenylalanine diffusion extracellular to periplasm (PHE_Ltex)
   L-phenylalanine [extracellular space] ⇌ L-phenylalanine [periplasm]

840. L-phenylalanine transport via proton symport, periplasmatic (PHEt2pp)
   proton [periplasm] + L-phenylalanine [periplasm] → proton [cytosol] + L-phenylalanine [cytosol]

841. Transport of L-Phenylalanine  via Diffusion, periplasmatic (PHEtecpp)
   L-phenylalanine [periplasm] ⇌ L-phenylalanine [cytosol]

842. 3-(3-Hydroxyphenyl)Propionate Glucuronide diffusion extracellular to periplasm (PHPPA_GLCtex)
   3-(3-Hydroxyphenyl)Propionate Glucuronide [extracellular space] ⇌ 3-(3-Hydroxyphenyl)Propionate Glucuronide [periplasm]

843. Glucuronate transport in via proton symport 3-(3-Hydroxyphenyl)Propionate Glucuronide, periplasmatic (PHPPA_GLCt2pp)
   proton [periplasm] + 3-(3-Hydroxyphenyl)Propionate Glucuronide [periplasm] → proton [cytosol] + 3-(3-Hydroxyphenyl)Propionate Glucuronide [cytosol]

844. beta-glucuronidase reaction product export 3-(3-hydroxyphenyl)propionate, periplasmatic (PHPPAtepp)
   p-hydroxyphenylpropionic acid [cytosol] → p-hydroxyphenylpropionic acid [periplasm]

845. p-hydroxyphenylpropionic acid diffusion extracellular to periplasm (PHPPAtex)
   p-hydroxyphenylpropionic acid [extracellular space] ⇌ p-hydroxyphenylpropionic acid [periplasm]

846. Phenacetin Glucuronide diffusion extracellular to periplasm (PHTN_GLCtex)
   Phenacetin Glucuronide [extracellular space] ⇌ Phenacetin Glucuronide [periplasm]

847. Glucuronate transport in via proton symport Phenacetin Glucuronide, periplasmatic (PHTN_GLCt2pp)
   proton [periplasm] + Phenacetin Glucuronide [periplasm] → proton [cytosol] + Phenacetin Glucuronide [cytosol]

848. Pimelate diffusion extracellular to periplasm (PIMEtex)
   Pimelate [extracellular space] ⇌ Pimelate [periplasm]

849. pimelate transport via diffusion, reversible, periplasmatic (PIMEtrpp)
   Pimelate [periplasm] ⇌ Pimelate [cytosol]

850. phosphate transport via ABC system, periplasmatic (PIabcpp)
   ATP [cytosol] + Water [cytosol] + hydrogenphosphate [periplasm] → ADP [cytosol] + proton [cytosol] + 2 hydrogenphosphate [cytosol]

851. PIt6b irreversible, periplasmatic (PIt6bipp)
   proton [periplasm] + hydrogenphosphate [periplasm] → proton [cytosol] + hydrogenphosphate [cytosol]

852. PIt7ir, periplasmatic (PIt7irpp)
   3 Sodium [periplasm] + hydrogenphosphate [periplasm] → 3 Sodium [cytosol] + hydrogenphosphate [cytosol]

853. hydrogenphosphate diffusion extracellular to periplasm (PItex)
   hydrogenphosphate [extracellular space] ⇌ hydrogenphosphate [periplasm]

854. (R)-Pantothenate diffusion extracellular to periplasm (PNTO_Rtex)
   (R)-Pantothenate [extracellular space] ⇌ (R)-Pantothenate [periplasm]

855. Pantothenate sodium symporter, periplasmatic (PNTOt4pp)
   Sodium [periplasm] + (R)-Pantothenate [periplasm] → Sodium [cytosol] + (R)-Pantothenate [cytosol]

856. Propionate transport via proton symport reversible, periplasmatic (PPAt2rpp)
   proton [cytosol] + Propionate [cytosol] ⇌ proton [periplasm] + Propionate [periplasm]

857. propionate diffusion extracellular to periplasm (PPAtex)
   Propionate [extracellular space] ⇌ Propionate [periplasm]

858. Diphosphate exporter, periplasmatic (PPItepp)
   Diphosphate [cytosol] → Diphosphate [periplasm]

859. Diphosphate diffusion extracellular to periplasm (PPItex)
   Diphosphate [extracellular space] ⇌ Diphosphate [periplasm]

860. Phenylpropanoate diffusion extracellular to periplasm (PPPNtex)
   Phenylpropanoate [extracellular space] ⇌ Phenylpropanoate [periplasm]

861. 3-phenylpropionate transport via proton symport, reversible, periplasmatic (PPPNt2rpp)
   proton [periplasm] + Phenylpropanoate [periplasm] ⇌ proton [cytosol] + Phenylpropanoate [cytosol]

862. Probenecid Acyl Beta-D-Glucuronide diffusion extracellular to periplasm (PROB_GLCtex)
   Probenecid Acyl Beta-D-Glucuronide [extracellular space] ⇌ Probenecid Acyl Beta-D-Glucuronide [periplasm]

863. Glucuronate transport in via proton symport Probenecid Acyl Beta-D-Glucuronide, periplasmatic (PROB_GLCt2pp)
   proton [periplasm] + Probenecid Acyl Beta-D-Glucuronide [periplasm] → proton [cytosol] + Probenecid Acyl Beta-D-Glucuronide [cytosol]

864. beta-glucuronidase reaction product export Probenecid, periplasmatic (PROBtepp)
   Probenecid [cytosol] → Probenecid [periplasm]

865. Probenecid diffusion extracellular to periplasm (PROBtex)
   Probenecid [extracellular space] ⇌ Probenecid [periplasm]

866. Prontosil Glucuronide diffusion extracellular to periplasm (PRONT_GLCtex)
   Prontosil Glucuronide [extracellular space] ⇌ Prontosil Glucuronide [periplasm]

867. Glucuronate transport in via proton symport Prontosil Glucuronide, periplasmatic (PRONT_GLCt2pp)
   proton [periplasm] + Prontosil Glucuronide [periplasm] → proton [cytosol] + Prontosil Glucuronide [cytosol]

868. beta-glucuronidase reaction product export Prontosil, periplasmatic (PRONTtepp)
   Prontosil [cytosol] → Prontosil [periplasm]

869. Prontosil diffusion extracellular to periplasm (PRONTtex)
   Prontosil [extracellular space] ⇌ Prontosil [periplasm]

870. Propranolol Glucuronide diffusion extracellular to periplasm (PROPL_GLCtex)
   Propranolol Glucuronide [extracellular space] ⇌ Propranolol Glucuronide [periplasm]

871. Glucuronate transport in via proton symport Propranolol Glucuronide, periplasmatic (PROPL_GLCt2pp)
   proton [periplasm] + Propranolol Glucuronide [periplasm] → proton [cytosol] + Propranolol Glucuronide [cytosol]

872. beta-glucuronidase reaction product export Propranolol, periplasmatic (PROPLtepp)
   Propranolol [cytosol] → Propranolol [periplasm]

873. Propranolol diffusion extracellular to periplasm (PROPLtex)
   Propranolol [extracellular space] ⇌ Propranolol [periplasm]

874. L-proline diffusion extracellular to periplasm (PRO_Ltex)
   L-proline [extracellular space] ⇌ L-proline [periplasm]

875. Transport of Proline via Pat4, periplasmatic (PROPAT4tepp)
   L-proline [periplasm] ⇌ L-proline [cytosol]

876. L-proline transport via ABC system, periplasmatic (PROabcpp)
   ATP [cytosol] + Water [cytosol] + L-proline [periplasm] → ADP [cytosol] + proton [cytosol] + hydrogenphosphate [cytosol] + L-proline [cytosol]

877. L proline transport in via proton symport, periplasmatic (PROt2pp)
   proton [periplasm] + L-proline [periplasm] → proton [cytosol] + L-proline [cytosol]

878. Na+/Proline-L Symporter, periplasmatic (PROt4pp)
   Sodium [periplasm] + L-proline [periplasm] → Sodium [cytosol] + L-proline [cytosol]

879. Paroxetine Mii Glucuronide diffusion extracellular to periplasm (PRX_MII_GLCtex)
   Paroxetine Mii Glucuronide [extracellular space] ⇌ Paroxetine Mii Glucuronide [periplasm]

880. Glucuronate transport in via proton symport Paroxetine Mii Glucuronide, periplasmatic (PRX_MII_GLCt2pp)
   proton [periplasm] + Paroxetine Mii Glucuronide [periplasm] → proton [cytosol] + Paroxetine Mii Glucuronide [cytosol]

881. beta-glucuronidase reaction product export Paroxetine Mii, periplasmatic (PRX_MIItepp)
   Paroxetine Mii [cytosol] → Paroxetine Mii [periplasm]

882. Paroxetine Mii diffusion extracellular to periplasm (PRX_MIItex)
   Paroxetine Mii [extracellular space] ⇌ Paroxetine Mii [periplasm]

883. Paroxetine Mi Glucuronide diffusion extracellular to periplasm (PRX_MI_GLCtex)
   Paroxetine Mi Glucuronide [extracellular space] ⇌ Paroxetine Mi Glucuronide [periplasm]

884. Glucuronate transport in via proton symport Paroxetine Mi Glucuronide, periplasmatic (PRX_MI_GLCt2pp)
   proton [periplasm] + Paroxetine Mi Glucuronide [periplasm] → proton [cytosol] + Paroxetine Mi Glucuronide [cytosol]

885. beta-glucuronidase reaction product export Paroxetine Mi, periplasmatic (PRX_MItepp)
   Paroxetine Mi [cytosol] → Paroxetine Mi [periplasm]

886. Paroxetine Mi diffusion extracellular to periplasm (PRX_MItex)
   Paroxetine Mi [extracellular space] ⇌ Paroxetine Mi [periplasm]

887. pitavastatin-glucuronide diffusion extracellular to periplasm (PTVSTGLUCtex)
   pitavastatin-glucuronide [extracellular space] ⇌ pitavastatin-glucuronide [periplasm]

888. Glucuronate transport in via proton symport pitavastatin-glucuronide, periplasmatic (PTVSTGLUCt2pp)
   proton [periplasm] + pitavastatin-glucuronide [periplasm] → proton [cytosol] + pitavastatin-glucuronide [cytosol]

889. beta-glucuronidase reaction product export pitavastatin, periplasmatic (PTVSTtepp)
   pitavastatin [cytosol] → pitavastatin [periplasm]

890. pitavastatin diffusion extracellular to periplasm (PTVSTtex)
   pitavastatin [extracellular space] ⇌ pitavastatin [periplasm]

891. pravastatin glucuronide diffusion extracellular to periplasm (PVSGLUCtex)
   pravastatin glucuronide [extracellular space] ⇌ pravastatin glucuronide [periplasm]

892. Glucuronate transport in via proton symport pravastatin glucuronide, periplasmatic (PVSGLUCt2pp)
   proton [periplasm] + pravastatin glucuronide [periplasm] → proton [cytosol] + pravastatin glucuronide [cytosol]

893. beta-glucuronidase reaction product export pravastatin, periplasmatic (PVStepp)
   pravastatin [cytosol] → pravastatin [periplasm]

894. pravastatin diffusion extracellular to periplasm (PVStex)
   pravastatin [extracellular space] ⇌ pravastatin [periplasm]

895. Pyridoxamine diffusion extracellular to periplasm (PYDAMtex)
   Pyridoxamine [extracellular space] ⇌ Pyridoxamine [periplasm]

896. Pyridoxamine transport via ECF transporter, periplasmatic (PYDAMabcpp)
   ATP [cytosol] + Water [cytosol] + Pyridoxamine [periplasm] → ADP [cytosol] + proton [cytosol] + hydrogenphosphate [cytosol] + Pyridoxamine [cytosol]

897. Pyridoxine diffusion extracellular to periplasm (PYDXNtex)
   Pyridoxine [extracellular space] ⇌ Pyridoxine [periplasm]

898. Pyridoxine transport via ECF transporter, periplasmatic (PYDXNabcpp)
   ATP [cytosol] + Water [cytosol] + Pyridoxine [periplasm] → ADP [cytosol] + proton [cytosol] + hydrogenphosphate [cytosol] + Pyridoxine [cytosol]

899. Pyridoxal diffusion extracellular to periplasm (PYDXtex)
   Pyridoxal [extracellular space] ⇌ Pyridoxal [periplasm]

900. Pyridoxal transport via ECF transporter, periplasmatic (PYDXabcpp)
   ATP [cytosol] + Water [cytosol] + Pyridoxal [periplasm] → ADP [cytosol] + proton [cytosol] + hydrogenphosphate [cytosol] + Pyridoxal [cytosol]

901. Lactam N-Glucuronide Of R406 diffusion extracellular to periplasm (R406_GLCtex)
   Lactam N-Glucuronide Of R406 [extracellular space] ⇌ Lactam N-Glucuronide Of R406 [periplasm]

902. Glucuronate transport in via proton symport Lactam N-Glucuronide Of R406, periplasmatic (R406_GLCt2pp)
   proton [periplasm] + Lactam N-Glucuronide Of R406 [periplasm] → proton [cytosol] + Lactam N-Glucuronide Of R406 [cytosol]

903. beta-glucuronidase reaction product export R406, periplasmatic (R406tepp)
   R406 [cytosol] → R406 [periplasm]

904. R406 diffusion extracellular to periplasm (R406tex)
   R406 [extracellular space] ⇌ R406 [periplasm]

905. Glucuronide R529 diffusion extracellular to periplasm (R529_GLCtex)
   Glucuronide R529 [extracellular space] ⇌ Glucuronide R529 [periplasm]

906. Glucuronate transport in via proton symport Glucuronide R529, periplasmatic (R529_GLCt2pp)
   proton [periplasm] + Glucuronide R529 [periplasm] → proton [cytosol] + Glucuronide R529 [cytosol]

907. beta-glucuronidase reaction product export R529, periplasmatic (R529tepp)
   R529 [cytosol] → R529 [periplasm]

908. R529 diffusion extracellular to periplasm (R529tex)
   R529 [extracellular space] ⇌ R529 [periplasm]

909. R788 (Fostamatinib) diffusion extracellular to periplasm (R788tex)
   R788 (Fostamatinib) [extracellular space] ⇌ R788 (Fostamatinib) [periplasm]

910. regorafenib-N-?î?Ö-glucuronide diffusion extracellular to periplasm (REGFNB_GLCtex)
   regorafenib-N-ß-glucuronide [extracellular space] ⇌ regorafenib-N-ß-glucuronide [periplasm]

911. Glucuronate transport in via proton symport regorafenib-glucuronide, periplasmatic (REGFNB_GLCt2pp)
   proton [periplasm] + regorafenib-N-ß-glucuronide [periplasm] → proton [cytosol] + regorafenib-N-ß-glucuronide [cytosol]

912. beta-glucuronidase reaction product export regorafenib, periplasmatic (REGFNBtepp)
   Regorafenib [cytosol] → Regorafenib [periplasm]

913. Regorafenib diffusion extracellular to periplasm (REGFNBtex)
   Regorafenib [extracellular space] ⇌ Regorafenib [periplasm]

914. Repaglinide Acyl-Beta-D-Glucuronide diffusion extracellular to periplasm (REP_GLCtex)
   Repaglinide Acyl-Beta-D-Glucuronide [extracellular space] ⇌ Repaglinide Acyl-Beta-D-Glucuronide [periplasm]

915. Glucuronate transport in via proton symport Repaglinide Acyl-Beta-D-Glucuronide, periplasmatic (REP_GLCt2pp)
   proton [periplasm] + Repaglinide Acyl-Beta-D-Glucuronide [periplasm] → proton [cytosol] + Repaglinide Acyl-Beta-D-Glucuronide [cytosol]

916. beta-glucuronidase reaction product export Repaglinide, periplasmatic (REPtepp)
   Repaglinide [cytosol] → Repaglinide [periplasm]

917. Repaglinide diffusion extracellular to periplasm (REPtex)
   Repaglinide [extracellular space] ⇌ Repaglinide [periplasm]

918. Riboflavin diffusion extracellular to periplasm (RIBFLVtex)
   Riboflavin [extracellular space] ⇌ Riboflavin [periplasm]

919. riboflavin transport in via proton symport reversible, periplasmatic (RIBFLVt2rpp)
   proton [periplasm] + Riboflavin [periplasm] ⇌ proton [cytosol] + Riboflavin [cytosol]

920. D-ribose diffusion extracellular to periplasm (RIB_Dtex)
   D-ribose [extracellular space] ⇌ D-ribose [periplasm]

921. D-ribose transport via ABC system, periplasmatic (RIBabcpp), EC 3.6.3.17
   ATP [cytosol] + Water [cytosol] + D-ribose [periplasm] → ADP [cytosol] + proton [cytosol] + hydrogenphosphate [cytosol] + D-ribose [cytosol]

922. D-ribose transport out via ABC system, periplasmatic (RIBABCtepp)
   ATP [cytosol] + Water [cytosol] + D-ribose [cytosol] → ADP [cytosol] + proton [cytosol] + hydrogenphosphate [cytosol] + D-ribose [periplasm]

923. SKF 104557 Carbamyl Glucuronide diffusion extracellular to periplasm (RPN_104557_CB_GLCtex)
   SKF 104557 Carbamyl Glucuronide [extracellular space] ⇌ SKF 104557 Carbamyl Glucuronide [periplasm]

924. Glucuronate transport in via proton symport SKF 104557 Carbamyl Glucuronide, periplasmatic (RPN_104557_CB_GLCt2pp)
   proton [periplasm] + SKF 104557 Carbamyl Glucuronide [periplasm] → proton [cytosol] + SKF 104557 Carbamyl Glucuronide [cytosol]

925. beta-glucuronidase reaction product export SKF 104557  (N-Despropyl Ropinirole), periplasmatic (RPN_104557tepp)
   SKF 104557 (N-Despropyl Ropinirole) [cytosol] → SKF 104557 (N-Despropyl Ropinirole) [periplasm]

926. SKF 104557  (N-Despropyl Ropinirole) diffusion extracellular to periplasm (RPN_104557tex)
   SKF 104557 (N-Despropyl Ropinirole) [extracellular space] ⇌ SKF 104557 (N-Despropyl Ropinirole) [periplasm]

927. SKF 96990 Glucuronide diffusion extracellular to periplasm (RPN_96990_GLCtex)
   SKF 96990 Glucuronide [extracellular space] ⇌ SKF 96990 Glucuronide [periplasm]

928. Glucuronate transport in via proton symport SKF 96990 Glucuronide, periplasmatic (RPN_96990_GLCt2pp)
   proton [periplasm] + SKF 96990 Glucuronide [periplasm] → proton [cytosol] + SKF 96990 Glucuronide [cytosol]

929. beta-glucuronidase reaction product export SKF 96990, periplasmatic (RPN_96990tepp)
   SKF 96990 [cytosol] → SKF 96990 [periplasm]

930. SKF 96990 diffusion extracellular to periplasm (RPN_96990tex)
   SKF 96990 [extracellular space] ⇌ SKF 96990 [periplasm]

931. SKF 89124 Glucuronide diffusion extracellular to periplasm (RPN_OH_GLCtex)
   SKF 89124 Glucuronide [extracellular space] ⇌ SKF 89124 Glucuronide [periplasm]

932. Glucuronate transport in via proton symport SKF 89124 Glucuronide, periplasmatic (RPN_OH_GLCt2pp)
   proton [periplasm] + SKF 89124 Glucuronide [periplasm] → proton [cytosol] + SKF 89124 Glucuronide [cytosol]

933. beta-glucuronidase reaction product export Hydroxy Ropinirole, periplasmatic (RPN_OHtepp)
   Hydroxy Ropinirole [cytosol] → Hydroxy Ropinirole [periplasm]

934. Hydroxy Ropinirole diffusion extracellular to periplasm (RPN_OHtex)
   Hydroxy Ropinirole [extracellular space] ⇌ Hydroxy Ropinirole [periplasm]

935. rosuvastatin-glucuronide diffusion extracellular to periplasm (RSVGLUCtex)
   rosuvastatin-glucuronide [extracellular space] ⇌ rosuvastatin-glucuronide [periplasm]

936. Glucuronate transport in via proton symport rosuvastatin-glucuronide, periplasmatic (RSVGLUCt2pp)
   proton [periplasm] + rosuvastatin-glucuronide [periplasm] → proton [cytosol] + rosuvastatin-glucuronide [cytosol]

937. beta-glucuronidase reaction product export rosuvastatin, periplasmatic (RSVtepp)
   rosuvastatin [cytosol] → rosuvastatin [periplasm]

938. rosuvastatin diffusion extracellular to periplasm (RSVtex)
   rosuvastatin [extracellular space] ⇌ rosuvastatin [periplasm]

939. R-6-Hydroxywarfarin Glucuronate diffusion extracellular to periplasm (R_6OH_WARF_GLCtex)
   R-6-Hydroxywarfarin Glucuronate [extracellular space] ⇌ R-6-Hydroxywarfarin Glucuronate [periplasm]

940. Glucuronate transport in via proton symport R-6-Hydroxywarfarin Glucuronate, periplasmatic (R_6OH_WARF_GLCt2pp)
   R-6-Hydroxywarfarin Glucuronate [periplasm] + proton [periplasm] → R-6-Hydroxywarfarin Glucuronate [cytosol] + proton [cytosol]

941. beta-glucuronidase reaction product export R-6-Hydroxywarfarin, periplasmatic (R_6OH_WARFtepp)
   R-6-Hydroxywarfarin [cytosol] → R-6-Hydroxywarfarin [periplasm]

942. R-6-Hydroxywarfarin diffusion extracellular to periplasm (R_6OH_WARFtex)
   R-6-Hydroxywarfarin [extracellular space] ⇌ R-6-Hydroxywarfarin [periplasm]

943. R-7-Hydroxy Warfarin Glucuronate diffusion extracellular to periplasm (R_7OH_WARF_GLCtex)
   R-7-Hydroxy Warfarin Glucuronate [extracellular space] ⇌ R-7-Hydroxy Warfarin Glucuronate [periplasm]

944. Glucuronate transport in via proton symport R-7-Hydroxy Warfarin Glucuronate, periplasmatic (R_7OH_WARF_GLCt2pp)
   R-7-Hydroxy Warfarin Glucuronate [periplasm] + proton [periplasm] → R-7-Hydroxy Warfarin Glucuronate [cytosol] + proton [cytosol]

945. beta-glucuronidase reaction product export R-7-Hydroxywarfarin, periplasmatic (R_7OH_WARFtepp)
   R-7-Hydroxywarfarin [cytosol] → R-7-Hydroxywarfarin [periplasm]

946. R-7-Hydroxywarfarin diffusion extracellular to periplasm (R_7OH_WARFtex)
   R-7-Hydroxywarfarin [extracellular space] ⇌ R-7-Hydroxywarfarin [periplasm]

947. R-8-Hydroxywarfarin Glucuronate diffusion extracellular to periplasm (R_8OH_WARF_GLCtex)
   R-8-Hydroxywarfarin Glucuronate [extracellular space] ⇌ R-8-Hydroxywarfarin Glucuronate [periplasm]

948. Glucuronate transport in via proton symport R-8-Hydroxywarfarin Glucuronate, periplasmatic (R_8OH_WARF_GLCt2pp)
   R-8-Hydroxywarfarin Glucuronate [periplasm] + proton [periplasm] → R-8-Hydroxywarfarin Glucuronate [cytosol] + proton [cytosol]

949. beta-glucuronidase reaction product export R-8-Hydroxywarfarin, periplasmatic (R_8OH_WARFtepp)
   R-8-Hydroxywarfarin [cytosol] → R-8-Hydroxywarfarin [periplasm]

950. R-8-Hydroxywarfarin diffusion extracellular to periplasm (R_8OH_WARFtex)
   R-8-Hydroxywarfarin [extracellular space] ⇌ R-8-Hydroxywarfarin [periplasm]

951. Salicin diffusion extracellular to periplasm (SALCNtex)
   Salicin [extracellular space] ⇌ Salicin [periplasm]

952. salicin transport via PEP:Pyr PTS, periplasmatic (SALCptspp)
   Phosphoenolpyruvate [cytosol] + Salicin [periplasm] → Pyruvate [cytosol] + Salicin 6-phosphate [cytosol]

953. D-glucitol diffusion extracellular to periplasm (SBT_Dtex)
   D-glucitol [extracellular space] ⇌ D-glucitol [periplasm]

954. D sorbitol transport via PEPPyr PTS, periplasmatic (SBTptspp)
   Phosphoenolpyruvate [cytosol] + D-glucitol [periplasm] → Pyruvate [cytosol] + D-Sorbitol 6-phosphate [cytosol]

955. beta-glucuronidase reaction product export Sb-611855 (Intermediate Of M3), periplasmatic (SB_611855tepp)
   Sb-611855 (Intermediate Of M3) [cytosol] → Sb-611855 (Intermediate Of M3) [periplasm]

956. Sb-611855 (Intermediate Of M3) diffusion extracellular to periplasm (SB_611855tex)
   Sb-611855 (Intermediate Of M3) [extracellular space] ⇌ Sb-611855 (Intermediate Of M3) [periplasm]

957. beta-glucuronidase reaction product export Sb_Y (Intermediate Of M4), periplasmatic (SB_Ytepp)
   Sb_Y (Intermediate Of M4) [cytosol] → Sb_Y (Intermediate Of M4) [periplasm]

958. Sb_Y (Intermediate Of M4) diffusion extracellular to periplasm (SB_Ytex)
   Sb_Y (Intermediate Of M4) [extracellular space] ⇌ Sb_Y (Intermediate Of M4) [periplasm]

959. SCH 488128 diffusion extracellular to periplasm (SCH_488128tex)
   SCH 488128 [extracellular space] ⇌ SCH 488128 [periplasm]

960. Glucuronate transport in via proton symport SCH 488128, periplasmatic (SCH_488128t2pp)
   proton [periplasm] + SCH 488128 [periplasm] → proton [cytosol] + SCH 488128 [cytosol]